One subsystem of iHsaEC21 (MSBIDynamics/HMPV-Host-VBOF), a genome-scale metabolic model of an organism or community that the file does not name: 5 reactions and 47 genes (part 2 of 2).
The model file names no subsystems; reactions are grouped by the subsystem or pathway that their identifiers have in BiGG, VMH, KEGG or MetaCyc, so a group may be only a fragment of its pathway.

(continued) ATP5G3 and ATP5F1 and ATP5H and NSF and ATP5J2) or (ATP5G2 and ATP5I and ATP5L and ATP5J2 and ATP5J and NSF and ATP5H and ATP5F1) or (ATP5H and ATP5F1 and ATP5G1 and ATP5J and NSF and ATP5L and ATP5J2 and ATP5I) or (ATP5L and ATP5J and ATP5I and ATP5G3 and ATP5F1 and ATP5H and NSF and ATP5J2) or (ATP5H and ATP5F1 and NSF and ATP5L and ATP5J2 and ATP5G3 and ATP5J and ATP5I) or (ATP5L and ATP5F1 and ATP5I and ATP5G3 and ATP5H and NSF and ATP5J and ATP5J2) or (NSF and ATP5G3 and ATP5H and ATP5F1 and ATP5I and ATP5J and ATP5L and ATP5J2) or (ATP5I and ATP5G2 and ATP5J and ATP5J2 and ATP5L and NSF and ATP5F1 and ATP5H) or (ATP5F1 and ATP5G3 and ATP5H and NSF and ATP5J2 and ATP5L and ATP5J and ATP5I) or (ATP5J and NSF and ATP5G1 and ATP5H and ATP5F1 and ATP5I and ATP5J2 and ATP5L) or (ATP5I and ATP5G3 and ATP5J and ATP5J2 and ATP5L and NSF and ATP5F1 and ATP5H) or (ATP5J2 and ATP5L and ATP5I and ATP5F1 and ATP5G3 and ATP5H and NSF and ATP5J) or (ATP5H and ATP5F1 and ATP5G1 and NSF and ATP5L and ATP5J2 and ATP5J and ATP5I) or (ATP5F1 and ATP5G3 and ATP5H and NSF and ATP5J2 and ATP5L and ATP5I and ATP5J) or (ATP5H and ATP5F1 and ATP5J and NSF and ATP5L and ATP5J2 and ATP5G3 and ATP5I) or (ATP5I and ATP5L and ATP5J2 and NSF and ATP5J and ATP5G1 and ATP5H and ATP5F1) or (ATP5J and NSF and ATP5J2 and ATP5H and ATP5F1 and ATP5I and ATP5G2 and ATP5L) or (NSF and ATP5J and ATP5G3 and ATP5H and ATP5I and ATP5F1 and ATP5J2 and ATP5L) or (ATP5F1 and ATP5H and ATP5J and NSF and ATP5L and ATP5J2 and ATP5I and ATP5G3) or (ATP5G3 and ATP5H and ATP5F1 and ATP5J and NSF and ATP5J2 and ATP5L and ATP5I) or (NSF and ATP5H and ATP5F1 and ATP5J and ATP5G2 and ATP5I and ATP5L and ATP5J2) or (ATP5J2 and ATP5L and ATP5J and ATP5F1 and ATP5I and ATP5H and ATP5G1 and NSF) or (ATP5J2 and ATP5L and ATP5I and ATP5J and ATP5F1 and ATP5G3 and ATP5H and NSF) or (ATP5H and ATP5G3 and NSF and ATP5J and ATP5J2 and ATP5L and ATP5F1 and ATP5I) or (ATP5G3 and ATP5I and ATP5J and ATP5L and ATP5J2 and NSF and ATP5H and ATP5F1) or (ATP5H and ATP5F1 and NSF and ATP5L and ATP5J2 and ATP5J and ATP5G2 and ATP5I) or (NSF and ATP5H and ATP5F1 and ATP5I and ATP5J and ATP5G3 and ATP5J2 and ATP5L) or (ATP5J and ATP5L and ATP5I and ATP5G2 and ATP5F1 and ATP5H and NSF and ATP5J2) or (ATP5F1 and ATP5H and NSF and ATP5G1 and ATP5J2 and ATP5L and ATP5I and ATP5J) or (NSF and ATP5H and ATP5F1 and ATP5I and ATP5G2 and ATP5J and ATP5L and ATP5J2) or (ATP5H and ATP5G3 and NSF and ATP5L and ATP5J2 and ATP5I and ATP5J and ATP5F1) or (ATP5L and ATP5J2 and ATP5J and ATP5I and ATP5G3 and ATP5F1 and ATP5H and NSF) or (NSF and ATP5J and ATP5J2 and ATP5G3 and ATP5H and ATP5F1 and ATP5I and ATP5L) or (ATP5F1 and ATP5J and ATP5I and ATP5J2 and ATP5L and NSF and ATP5G3 and ATP5H) or (NSF and ATP5H and ATP5F1 and ATP5G2 and ATP5J and ATP5I and ATP5L and ATP5J2) or (NSF and ATP5H and ATP5F1 and ATP5G3 and ATP5I and ATP5J2 and ATP5J and ATP5L) or (ATP5J and ATP5J2 and NSF and ATP5G3 and ATP5H and ATP5F1 and ATP5I and ATP5L) or (ATP5G3 and ATP5I and ATP5F1 and ATP5J and ATP5L and ATP5J2 and NSF and ATP5H) or (ATP5J and NSF and ATP5F1 and ATP5H and ATP5G3 and ATP5I and ATP5L and ATP5J2) or (NSF and ATP5J and ATP5H and ATP5G1 and ATP5F1 and ATP5I and ATP5J2 and ATP5L) or (ATP5F1 and ATP5I and ATP5G2 and ATP5J and ATP5L and NSF and ATP5J2 and ATP5H) or (ATP5J2 and NSF and ATP5G3 and ATP5H and ATP5F1 and ATP5J and ATP5I and ATP5L) or (ATP5L and ATP5I and ATP5G2 and ATP5F1 and ATP5H and NSF and ATP5J and ATP5J2) or (ATP5I and ATP5J and ATP5L and ATP5J2 and NSF and ATP5G3 and ATP5H and ATP5F1) or (ATP5I and ATP5F1 and ATP5J2 and ATP5L and NSF and ATP5J and ATP5G1 and ATP5H) or (ATP5H and ATP5F1 and ATP5G3 and NSF and ATP5J2 and ATP5L and ATP5J and ATP5I) or (ATP5F1 and ATP5H and NSF and ATP5J and ATP5J2 and ATP5L and ATP5I and ATP5G2) or (NSF and ATP5H and ATP5G2 and ATP5J and ATP5F1 and ATP5I and ATP5L and ATP5J2) or (ATP5H and NSF and ATP5J2 and ATP5L and ATP5I and ATP5F1 and ATP5J and ATP5G2) or (NSF and ATP5F1 and ATP5H and ATP5I and ATP5G3 and ATP5J and ATP5J2 and ATP5L) or (NSF and ATP5J2 and ATP5G3 and ATP5F1 and ATP5H and ATP5I and ATP5J and ATP5L) or (NSF and ATP5H and ATP5F1 and ATP5G2 and ATP5I and ATP5J and ATP5L and ATP5J2) or (ATP5F1 and ATP5H and NSF and ATP5J and ATP5J2 and ATP5L and ATP5I and ATP5G2) or (ATP5J2 and ATP5L and ATP5G2 and ATP5J and ATP5I and ATP5F1 and ATP5H and NSF) or (ATP5L and ATP5I and ATP5G3 and ATP5F1 and ATP5H and NSF and ATP5J and ATP5J2) or (ATP5L and ATP5I and ATP5H and ATP5F1 and ATP5G1 and NSF and ATP5J and ATP5J2) or (ATP5H and ATP5G3 and NSF and ATP5J2 and ATP5L and ATP5I and ATP5F1 and ATP5J) or (ATP5H and ATP5J and NSF and ATP5L and ATP5J2 and ATP5G2 and ATP5I and ATP5F1) or (ATP5F1 and ATP5H and NSF and ATP5J2 and ATP5L and ATP5G2 and ATP5J and ATP5I) or (ATP5H and ATP5F1 and ATP5G1 and NSF and ATP5L and ATP5J2 and ATP5J and ATP5I) or (ATP5L and ATP5J and ATP5I and ATP5F1 and ATP5G3 and ATP5H and NSF and ATP5J2) or (ATP5G3 and ATP5H and ATP5F1 and NSF and ATP5L and ATP5J2 and ATP5J and ATP5I) or (ATP5J2 and ATP5L and ATP5I and ATP5J and ATP5F1 and ATP5H and NSF and ATP5G1) or (ATP5I and ATP5L and ATP5J and NSF and ATP5G1 and ATP5J2 and ATP5F1 and ATP5H) or (ATP5G3 and ATP5H and ATP5J and NSF and ATP5L and ATP5J2 and ATP5I and ATP5F1) or (ATP5J and NSF and ATP5H and ATP5F1 and ATP5G2 and ATP5I and ATP5L and ATP5J2) or (ATP5G3 and ATP5J and ATP5F1 and ATP5I and ATP5L and ATP5J2 and NSF and ATP5H) or (ATP5J and ATP5F1 and ATP5I and ATP5L and ATP5J2 and NSF and ATP5G1 and ATP5H) or (ATP5G1 and NSF and ATP5J2 and ATP5F1 and ATP5H and ATP5I and ATP5L and ATP5J) or (ATP5H and ATP5G3 and ATP5J2 and NSF and ATP5J and ATP5L and ATP5F1 and ATP5I) or (ATP5H and ATP5G1 and NSF and ATP5J2 and ATP5L and ATP5F1 and ATP5I and ATP5J) or (ATP5L and ATP5G2 and ATP5J and ATP5F1 and ATP5I and ATP5H and ATP5J2 and NSF) or (ATP5J and ATP5I and ATP5L and ATP5J2 and NSF and ATP5G1 and ATP5H and ATP5F1) or (ATP5L and ATP5I and ATP5F1 and ATP5J and ATP5H and ATP5G1 and ATP5J2 and NSF) or (ATP5J2 and ATP5L and ATP5F1 and ATP5I and ATP5G3 and ATP5H and NSF and ATP5J) or (ATP5H and ATP5F1 and NSF and ATP5L and ATP5J2 and ATP5G2 and ATP5J and ATP5I) or (NSF and ATP5G3 and ATP5H and ATP5F1 and ATP5I and ATP5J2 and ATP5L and ATP5J) or (ATP5G1 and NSF and ATP5F1 and ATP5H and ATP5I and ATP5J and ATP5J2 and ATP5L) or (NSF and ATP5J and ATP5J2 and ATP5G3 and ATP5H and ATP5F1 and ATP5I and ATP5L) or (ATP5G1 and NSF and ATP5H and ATP5J and ATP5F1 and ATP5I and ATP5J2 and ATP5L) or (NSF and ATP5J and ATP5H and ATP5F1 and ATP5I and ATP5G2 and ATP5J2 and ATP5L) or (ATP5F1 and ATP5G1 and ATP5H and NSF and ATP5J2 and ATP5J and ATP5L and ATP5I) or (ATP5J2 and ATP5J and ATP5L and ATP5I and ATP5F1 and ATP5H and ATP5G3 and NSF) or (ATP5J and ATP5G3 and ATP5I and ATP5L and ATP5J2 and NSF and ATP5H and ATP5F1) or (ATP5I and ATP5F1 and ATP5G3 and ATP5J2 and ATP5J and ATP5L and NSF and ATP5H) or (ATP5I and ATP5L and ATP5J2 and NSF and ATP5J and ATP5H and ATP5F1 and ATP5G3) or (ATP5L and ATP5J2 and ATP5G2 and ATP5J and ATP5I and ATP5H and ATP5F1 and NSF) or (ATP5I and ATP5L and ATP5J and ATP5J2 and ATP5G1 and NSF and ATP5H and ATP5F1) or (ATP5G2 and ATP5J and ATP5I and ATP5L and ATP5J2 and NSF and ATP5F1 and ATP5H) or (ATP5I and ATP5J2 and ATP5L and NSF and ATP5J and ATP5F1 and ATP5G3 and ATP5H) or (ATP5L and ATP5J2 and ATP5G3 and ATP5I and ATP5H and ATP5F1 and ATP5J and NSF) or (ATP5L and ATP5J2 and ATP5J and ATP5I and ATP5F1 and ATP5H and ATP5G1 and NSF) or (ATP5J and ATP5L and ATP5G2 and ATP5I and ATP5H and ATP5F1 and ATP5J2 and NSF) or (ATP5H and ATP5F1 and NSF and ATP5J and ATP5L and ATP5J2 and ATP5G3 and ATP5I) or (NSF and ATP5J and ATP5F1 and ATP5H and ATP5I and ATP5G3 and ATP5J2 and ATP5L) or (ATP5H and NSF and ATP5L and ATP5J2 and ATP5G3 and ATP5F1 and ATP5J and ATP5I) or (ATP5G2 and ATP5I and ATP5L and ATP5J2 and NSF and ATP5J and ATP5F1 and ATP5H) or (ATP5F1 and ATP5H and ATP5J2 and NSF and ATP5L and ATP5G3 and ATP5J and ATP5I) or (ATP5J2 and NSF and ATP5H and ATP5G2 and ATP5I and ATP5J and ATP5F1 and ATP5L) or (ATP5H and NSF and ATP5J and ATP5J2 and ATP5L and ATP5F1 and ATP5I and ATP5G2) or (ATP5G3 and ATP5I and ATP5J2 and ATP5J and ATP5L and NSF and ATP5H and ATP5F1) or (ATP5J and ATP5L and ATP5J2 and ATP5G2 and ATP5I and ATP5H and ATP5F1 and NSF) or (ATP5J and ATP5I and ATP5L and NSF and ATP5J2 and ATP5F1 and ATP5G3 and ATP5H) or (ATP5H and ATP5F1 and ATP5G3 and NSF and ATP5L and ATP5J2 and ATP5I and ATP5J) or (ATP5I and ATP5J2 and ATP5L and NSF and ATP5J and ATP5F1 and ATP5H and ATP5G1) or (ATP5L and ATP5G2 and ATP5J and ATP5I and ATP5H and ATP5F1 and ATP5J2 and NSF) or (ATP5L and ATP5J and ATP5I and ATP5H and ATP5F1 and ATP5J2 and ATP5G1 and NSF) or (ATP5J2 and ATP5L and ATP5F1 and ATP5I and ATP5G3 and ATP5H and ATP5J and NSF) or (ATP5J2 and ATP5L and ATP5F1 and ATP5I and ATP5J and ATP5G3 and ATP5H and NSF) or (ATP5J2 and ATP5L and ATP5F1 and ATP5J and ATP5I and ATP5G2 and ATP5H and NSF) or (ATP5H and NSF and ATP5J2 and ATP5L and ATP5J and ATP5F1 and ATP5I and ATP5G2) or (NSF and ATP5J and ATP5H and ATP5F1 and ATP5I and ATP5G2 and ATP5J2 and ATP5L) or (ATP5G3 and ATP5F1 and ATP5H and NSF and ATP5J and ATP5J2 and ATP5L and ATP5I) or (ATP5L and ATP5J2 and ATP5F1 and ATP5I and ATP5G1 and ATP5H and ATP5J and NSF) or (ATP5I and ATP5J and ATP5J2 and ATP5L and NSF and ATP5G3 and ATP5H and ATP5F1) or (ATP5J2 and ATP5L and ATP5I and ATP5F1 and ATP5G3 and ATP5H and NSF and ATP5J) or (ATP5F1 and ATP5H and ATP5J and NSF and ATP5J2 and ATP5L and ATP5G3 and ATP5I) or (NSF and ATP5H and ATP5G3 and ATP5F1 and ATP5I and ATP5J and ATP5J2 and ATP5L) or (ATP5G1 and NSF and ATP5J and ATP5F1 and ATP5H and ATP5I and ATP5J2 and ATP5L) or (ATP5J2 and ATP5L and ATP5J and ATP5I and ATP5G1 and ATP5H and ATP5F1 and NSF) or (ATP5F1 and ATP5J and ATP5I and ATP5L and NSF and ATP5J2 and ATP5G3 and ATP5H) or (NSF and ATP5J and ATP5J2 and ATP5H and ATP5F1 and ATP5I and ATP5G3 and ATP5L) or (NSF and ATP5J and ATP5H and ATP5G3 and ATP5F1 and ATP5I and ATP5J2 and ATP5L) or (ATP5J and ATP5I and ATP5J2 and ATP5L and NSF and ATP5H and ATP5G3 and ATP5F1) or (NSF and ATP5J and ATP5G3 and ATP5H and ATP5F1 and ATP5I and ATP5J2 and ATP5L) or (ATP5G3 and ATP5J and ATP5I and ATP5F1 and ATP5L and ATP5J2 and NSF and ATP5H) or (NSF and ATP5F1 and ATP5H and ATP5G1 and ATP5I and ATP5J and ATP5L and ATP5J2) or (ATP5J2 and ATP5L and ATP5I and ATP5J and ATP5G3 and ATP5F1 and ATP5H and NSF) or (NSF and ATP5F1 and ATP5H and ATP5I and ATP5G2 and ATP5J2 and ATP5J and ATP5L) or (ATP5H and ATP5G1 and NSF and ATP5L and ATP5J2 and ATP5J and ATP5I and ATP5F1) or (ATP5H and NSF and ATP5J and ATP5J2 and ATP5L and ATP5I and ATP5F1 and ATP5G2) or (NSF and ATP5G1 and ATP5J2 and ATP5F1 and ATP5H and ATP5I and ATP5J and ATP5L) or (NSF and ATP5J and ATP5G1 and ATP5F1 and ATP5H and ATP5I and ATP5L and ATP5J2) or (ATP5H and ATP5G1 and ATP5F1 and ATP5J2 and ATP5J and NSF and ATP5L and ATP5I) or (ATP5J2 and ATP5L and ATP5I and ATP5J and ATP5G3 and ATP5H and ATP5F1 and NSF) or (ATP5I and ATP5J2 and ATP5L and NSF and ATP5J and ATP5G1 and ATP5H and ATP5F1) or (ATP5I and ATP5J2 and ATP5L and NSF and ATP5J and ATP5F1 and ATP5H and ATP5G3) or (NSF and ATP5J and ATP5J2 and ATP5G1 and ATP5H and ATP5F1 and ATP5I and ATP5L) or (ATP5F1 and ATP5G1 and ATP5H and NSF and ATP5J and ATP5L and ATP5J2 and ATP5I) or (ATP5G1 and ATP5H and ATP5J2 and ATP5J and NSF and ATP5L and ATP5F1 and ATP5I) or (ATP5H and NSF and ATP5J2 and ATP5L and ATP5G3 and ATP5F1 and ATP5J and ATP5I) or (ATP5J2 and NSF and ATP5J and ATP5H and ATP5G3 and ATP5I and ATP5F1 and ATP5L) or (ATP5J2 and ATP5L and ATP5I and ATP5F1 and ATP5G3 and ATP5H and ATP5J and NSF) or (NSF and ATP5F1 and ATP5H and ATP5I and ATP5G3 and ATP5J and ATP5J2 and ATP5L) or (NSF and ATP5H and ATP5G2 and ATP5F1 and ATP5I and ATP5J and ATP5J2 and ATP5L) or (NSF and ATP5H and ATP5F1 and ATP5G3 and ATP5I and ATP5J and ATP5J2 and ATP5L) or (ATP5G2 and ATP5I and ATP5L and ATP5J2 and ATP5J and NSF and ATP5H and ATP5F1) or (ATP5J and NSF and ATP5H and ATP5G3 and ATP5I and ATP5F1 and ATP5L and ATP5J2) or (ATP5L and ATP5J2 and ATP5G2 and ATP5I and ATP5F1 and ATP5H and NSF and ATP5J) or (ATP5I and ATP5L and ATP5J2 and ATP5J and NSF and ATP5F1 and ATP5H and ATP5G3) or (ATP5H and ATP5F1 and NSF and ATP5G1 and ATP5J and ATP5J2 and ATP5L and ATP5I) or (NSF and ATP5H and ATP5F1 and ATP5G2 and ATP5J and ATP5I and ATP5L and ATP5J2) or (ATP5G1 and ATP5J and NSF and ATP5H and ATP5F1 and ATP5I and ATP5L and ATP5J2) or (ATP5G3 and ATP5H and ATP5F1 and NSF and ATP5J2 and ATP5L and ATP5J and ATP5I) or (ATP5F1 and ATP5H and NSF and ATP5L and ATP5J2 and ATP5J and ATP5I and ATP5G3) or (ATP5H and ATP5G3 and ATP5J2 and NSF and ATP5L and ATP5J and ATP5F1 and ATP5I) or (NSF and ATP5J and ATP5H and ATP5I and ATP5F1 and ATP5G2 and ATP5J2 and ATP5L) or (ATP5L and ATP5I and ATP5G1 and ATP5H and ATP5F1 and NSF and ATP5J and ATP5J2) or (ATP5L and ATP5I and ATP5G2 and ATP5F1 and ATP5H and NSF and ATP5J2 and ATP5J) or (ATP5I and ATP5J and ATP5G2 and ATP5L and NSF and ATP5J2 and ATP5H and ATP5F1) or (ATP5H and ATP5G1 and NSF and ATP5J and ATP5J2 and ATP5L and ATP5I and ATP5F1) or (ATP5L and ATP5J2 and ATP5I and ATP5F1 and ATP5H and ATP5G3 and ATP5J and NSF) or (ATP5I and ATP5L and ATP5J2 and ATP5J and NSF and ATP5G1 and ATP5H and ATP5F1) or (ATP5G1 and ATP5H and ATP5F1 and NSF and ATP5J2 and ATP5L and ATP5I and ATP5J) or (ATP5L and ATP5I and ATP5G2 and ATP5J and ATP5H and ATP5F1 and NSF and ATP5J2) or (ATP5H and ATP5J and NSF and ATP5G1 and ATP5L and ATP5J2 and ATP5I and ATP5F1) or (ATP5L and ATP5I and ATP5J and ATP5G2 and ATP5F1 and ATP5H and NSF and ATP5J2) or (ATP5G1 and NSF and ATP5H and ATP5F1 and ATP5I and ATP5J and ATP5J2 and ATP5L) or (ATP5H and NSF and ATP5J and ATP5J2 and ATP5L and ATP5G2 and ATP5F1 and ATP5I) or (ATP5H and NSF and ATP5J2 and ATP5L and ATP5I and ATP5F1 and ATP5J and ATP5G2) or (ATP5I and ATP5J and ATP5L and NSF and ATP5J2 and ATP5G3 and ATP5H and ATP5F1) or (ATP5I and ATP5F1 and ATP5J and ATP5G2 and ATP5J2 and ATP5L and NSF and ATP5H) or (NSF and ATP5H and ATP5G1 and ATP5F1 and ATP5J and ATP5I and ATP5L and ATP5J2) or (ATP5H and ATP5G3 and ATP5J and ATP5J2 and NSF and ATP5L and ATP5F1 and ATP5I) or (ATP5H and NSF and ATP5J2 and ATP5L and ATP5F1 and ATP5J and ATP5I and ATP5G3) or (NSF and ATP5J2 and ATP5F1 and ATP5H and ATP5I and ATP5J and ATP5G3 and ATP5L) or (ATP5H and ATP5F1 and NSF and ATP5G1 and ATP5L and ATP5J2 and ATP5I and ATP5J) or (NSF and ATP5G1 and ATP5F1 and ATP5H and ATP5J and ATP5I and ATP5J2 and ATP5L) or (ATP5J and ATP5I and ATP5L and ATP5J2 and NSF and ATP5H and ATP5F1 and ATP5G3) or (ATP5L and ATP5J2 and ATP5I and ATP5G3 and ATP5F1 and ATP5H and NSF and ATP5J) or (NSF and ATP5J and ATP5F1 and ATP5H and ATP5I and ATP5G2 and ATP5J2 and ATP5L) or (ATP5F1 and ATP5H and NSF and ATP5J2 and ATP5L and ATP5J and ATP5I and ATP5G2) or (ATP5H and ATP5G3 and NSF and ATP5J2 and ATP5L and ATP5I and ATP5F1 and ATP5J) or (ATP5J and NSF and ATP5J2 and ATP5G3 and ATP5F1 and ATP5H and ATP5I and ATP5L) or (ATP5J2 and ATP5L and ATP5I and ATP5J and ATP5F1 and ATP5H and ATP5G3 and NSF) or (ATP5I and ATP5F1 and ATP5J and ATP5G2 and ATP5L and NSF and ATP5J2 and ATP5H) or (ATP5J2 and ATP5L and ATP5G2 and ATP5I and ATP5H and ATP5F1 and ATP5J and NSF) or (ATP5F1 and ATP5G3 and ATP5H and NSF and ATP5J and ATP5J2 and ATP5L and ATP5I) or (ATP5F1 and ATP5H and ATP5G1 and NSF and ATP5J2 and ATP5L and ATP5I and ATP5J) or (ATP5I and ATP5F1 and ATP5G2 and ATP5L and ATP5J and NSF and ATP5J2 and ATP5H) or (ATP5J and ATP5L and ATP5J2 and ATP5I and ATP5F1 and ATP5H and ATP5G1 and NSF) or (ATP5I and ATP5L and NSF and ATP5G1 and ATP5J2 and ATP5J and ATP5H and ATP5F1) or (ATP5J and NSF and ATP5H and ATP5F1 and ATP5I and ATP5G2 and ATP5J2 and ATP5L) or (ATP5I and ATP5J2 and ATP5L and ATP5J and NSF and ATP5G1 and ATP5H and ATP5F1) or (ATP5G2 and ATP5I and ATP5J2 and ATP5L and ATP5J and NSF and ATP5H and ATP5F1) or (ATP5F1 and ATP5H and NSF and ATP5J2 and ATP5L and ATP5I and ATP5G2 and ATP5J) or (ATP5L and ATP5J2 and ATP5I and ATP5F1 and ATP5H and ATP5G3 and ATP5J and NSF) or (ATP5I and ATP5J2 and ATP5L and NSF and ATP5J and ATP5G1 and ATP5F1 and ATP5H) or (ATP5J2 and ATP5L and ATP5I and ATP5F1 and ATP5H and ATP5G1 and ATP5J and NSF) or (ATP5G1 and ATP5H and NSF and ATP5L and ATP5J2 and ATP5F1 and ATP5J and ATP5I) or (ATP5F1 and ATP5H and ATP5G1 and ATP5J and NSF and ATP5J2 and ATP5L and ATP5I) or (ATP5I and ATP5J and ATP5F1 and ATP5L and ATP5J2 and NSF and ATP5G1 and ATP5H) or (NSF and ATP5J and ATP5F1 and ATP5H and ATP5I and ATP5G2 and ATP5J2 and ATP5L) or (ATP5F1 and ATP5J and ATP5I and ATP5J2 and ATP5L and NSF and ATP5G3 and ATP5H) or (ATP5G2 and ATP5I and ATP5L and ATP5J2 and NSF and ATP5J and ATP5F1 and ATP5H) or (ATP5F1 and ATP5G1 and ATP5H and NSF and ATP5J2 and ATP5L and ATP5J and ATP5I) or (ATP5I and ATP5L and ATP5J2 and ATP5J and NSF and ATP5F1 and ATP5H and ATP5G1) or (ATP5F1 and ATP5I and ATP5L and NSF and ATP5J2 and ATP5J and ATP5G3 and ATP5H) or (ATP5I and ATP5L and ATP5J and ATP5J2 and NSF and ATP5H and ATP5G3 and ATP5F1) or (ATP5F1 and ATP5G3 and ATP5H and NSF and ATP5J and ATP5J2 and ATP5L and ATP5I) or (ATP5H and ATP5F1 and ATP5J and NSF and ATP5L and ATP5J2 and ATP5G2 and ATP5I) or (ATP5F1 and ATP5G3 and ATP5H and NSF and ATP5J and ATP5J2 and ATP5L and ATP5I) or (ATP5I and ATP5F1 and ATP5J and ATP5G2 and ATP5J2 and ATP5L and NSF and ATP5H) or (ATP5J2 and NSF and ATP5G1 and ATP5H and ATP5F1 and ATP5I and ATP5J and ATP5L) or (ATP5L and ATP5J2 and ATP5G2 and ATP5J and ATP5I and ATP5H and ATP5F1 and NSF) or (NSF and ATP5H and ATP5G3 and ATP5F1 and ATP5I and ATP5J and ATP5L and ATP5J2) or (NSF and ATP5J2 and ATP5F1 and ATP5H and ATP5I and ATP5G2 and ATP5J and ATP5L) or (NSF and ATP5H and ATP5G1 and ATP5F1 and ATP5J and ATP5I and ATP5J2 and ATP5L) or (NSF and ATP5H and ATP5F1 and ATP5I and ATP5G3 and ATP5J2 and ATP5J and ATP5L) or (ATP5L and ATP5J2 and ATP5J and ATP5I and ATP5F1 and ATP5H and ATP5G1 and NSF) or (ATP5J and ATP5J2 and ATP5L and ATP5G2 and ATP5F1 and ATP5I and ATP5H and NSF) or (ATP5H and ATP5F1 and NSF and ATP5L and ATP5J2 and ATP5J and ATP5G3 and ATP5I) or (ATP5G1 and ATP5H and ATP5F1 and ATP5J2 and NSF and ATP5L and ATP5J and ATP5I) or (NSF and ATP5J and ATP5F1 and ATP5G3 and ATP5H and ATP5I and ATP5J2 and ATP5L) or (ATP5F1 and ATP5H and ATP5J and NSF and ATP5J2 and ATP5L and ATP5I and ATP5G2) or (ATP5F1 and ATP5H and ATP5G3 and NSF and ATP5J2 and ATP5L and ATP5J and ATP5I) or (ATP5J2 and ATP5J and ATP5L and ATP5I and ATP5F1 and ATP5H and ATP5G3 and NSF) or (ATP5F1 and ATP5H and ATP5G1 and NSF and ATP5J2 and ATP5L and ATP5J and ATP5I) or (ATP5H and ATP5F1 and ATP5G1 and NSF and ATP5L and ATP5J2 and ATP5I and ATP5J) or (ATP5J2 and ATP5L and ATP5I and ATP5J and ATP5G3 and ATP5H and ATP5F1 and NSF) or (ATP5F1 and ATP5H and NSF and ATP5J and ATP5J2 and ATP5L and ATP5I and ATP5G3) or (ATP5H and ATP5G1 and NSF and ATP5J2 and ATP5L and ATP5I and ATP5F1 and ATP5J) or (NSF and ATP5J and ATP5F1 and ATP5H and ATP5I and ATP5G3 and ATP5J2 and ATP5L) or (ATP5H and ATP5F1 and NSF and ATP5L and ATP5J and ATP5J2 and ATP5G3 and ATP5I) or (ATP5J2 and ATP5J and ATP5L and ATP5G2 and ATP5I and ATP5H and ATP5F1 and NSF) or (ATP5F1 and ATP5I and ATP5G3 and ATP5J and ATP5J2 and ATP5L and NSF and ATP5H) or (ATP5I and ATP5J and ATP5G3 and ATP5J2 and ATP5L and NSF and ATP5F1 and ATP5H) or (NSF and ATP5H and ATP5J and ATP5G2 and ATP5I and ATP5F1 and ATP5L and ATP5J2) or (ATP5H and ATP5F1 and ATP5J2 and NSF and ATP5G1 and ATP5L and ATP5I and ATP5J) or (ATP5J2 and ATP5L and ATP5J and ATP5F1 and ATP5I and ATP5H and ATP5G1 and NSF) or (ATP5H and ATP5J and NSF and ATP5G1 and ATP5L and ATP5J2 and ATP5I and ATP5F1) or (ATP5J2 and ATP5J and NSF and ATP5G1 and ATP5H and ATP5F1 and ATP5I and ATP5L) or (ATP5G1 and ATP5F1 and ATP5H and NSF and ATP5L and ATP5J2 and ATP5J and ATP5I) or (ATP5J and ATP5I and ATP5J2 and ATP5L and NSF and ATP5G3 and ATP5F1 and ATP5H) or (ATP5J and ATP5L and ATP5J2 and ATP5I and ATP5H and ATP5F1 and ATP5G1 and NSF) or (NSF and ATP5H and ATP5G3 and ATP5J and ATP5F1 and ATP5I and ATP5J2 and ATP5L) or (NSF and ATP5J and ATP5H and ATP5F1 and ATP5G3 and ATP5I and ATP5L and ATP5J2) or (ATP5J2 and ATP5L and ATP5I and ATP5G3 and ATP5H and ATP5F1 and ATP5J and NSF) or (ATP5G3 and ATP5H and ATP5J2 and ATP5J and NSF and ATP5L and ATP5F1 and ATP5I) or (NSF and ATP5H and ATP5F1 and ATP5G3 and ATP5J and ATP5I and ATP5J2 and ATP5L) or (ATP5J and ATP5F1 and ATP5I and ATP5L and ATP5J2 and NSF and ATP5G3 and ATP5H) or (ATP5G1 and ATP5H and NSF and ATP5J2 and ATP5J and ATP5L and ATP5F1 and ATP5I) or (ATP5F1 and ATP5H and ATP5G3 and ATP5J and NSF and ATP5J2 and ATP5L and ATP5I) or (NSF and ATP5J and ATP5J2 and ATP5F1 and ATP5H and ATP5I and ATP5G3 and ATP5L) or (ATP5I and ATP5L and ATP5J2 and NSF and ATP5J and ATP5H and ATP5G1 and ATP5F1) or (ATP5H and NSF and ATP5J2 and ATP5L and ATP5G2 and ATP5F1 and ATP5J and ATP5I) or (ATP5F1 and ATP5G1 and ATP5H and NSF and ATP5J2 and ATP5L and ATP5J and ATP5I) or (ATP5J2 and ATP5J and ATP5L and ATP5I and ATP5G2 and ATP5H and ATP5F1 and NSF) or (ATP5G2 and ATP5I and ATP5L and ATP5J2 and ATP5J and NSF and ATP5F1 and ATP5H) or (ATP5L and ATP5I and ATP5H and ATP5G3 and ATP5F1 and ATP5J and NSF and ATP5J2) or (NSF and ATP5J and ATP5F1 and ATP5H and ATP5G3 and ATP5I and ATP5J2 and ATP5L) or (ATP5J and ATP5F1 and ATP5I and ATP5J2 and ATP5L and NSF and ATP5H and ATP5G3) or (ATP5J2 and ATP5L and ATP5I and ATP5J and ATP5F1 and ATP5G3 and ATP5H and NSF) or (ATP5F1 and ATP5I and ATP5L and ATP5J2 and ATP5G1 and NSF and ATP5J and ATP5H) or (ATP5H and ATP5G3 and ATP5F1 and NSF and ATP5J and ATP5J2 and ATP5L and ATP5I) or (ATP5J2 and ATP5L and ATP5G2 and ATP5I and ATP5J and ATP5H and ATP5F1 and NSF) or (ATP5I and ATP5G3 and ATP5J2 and ATP5L and ATP5J and NSF and ATP5F1 and ATP5H)) and ((ATP5C1 and ATP5A1 and ATP5E and ATP5D and ATP5B) or (ATP5C1 and ATP5A1 and ATP5B and ATP5E and ATP5D) or (ATP5B and ATP5D and ATP5C1 and ATP5E and ATP5A1) or (ATP5C1 and ATP5B and ATP5A1 and ATP5D and ATP5E) or (ATP5E and ATP5D and ATP5B and ATP5C1 and ATP5A1) or (ATP5D and ATP5C1 and ATP5E and ATP5A1 and ATP5B) or (ATP5C1 and ATP5A1 and ATP5B and ATP5D and ATP5E) or (ATP5B and ATP5D and ATP5A1 and ATP5E and ATP5C1) or (ATP5B and ATP5A1 and ATP5D and ATP5E and ATP5C1) or (ATP5E and ATP5D and ATP5B and ATP5C1 and ATP5A1) or (ATP5A1 and ATP5B and ATP5D and ATP5C1 and ATP5E) or (ATP5D and ATP5B and ATP5E and ATP5A1 and ATP5C1) or (ATP5C1 and ATP5D and ATP5A1 and ATP5B and ATP5E) or (ATP5D and ATP5E and ATP5C1 and ATP5A1 and ATP5B) or (ATP5B and ATP5E and ATP5C1 and ATP5D and ATP5A1) or (ATP5A1 and ATP5C1 and ATP5E and ATP5D and ATP5B) or (ATP5E and ATP5B and ATP5A1 and ATP5D and ATP5C1) or (ATP5C1 and ATP5E and ATP5A1 and ATP5D and ATP5B) or (ATP5C1 and ATP5A1 and ATP5D and ATP5B and ATP5E) or (ATP5C1 and ATP5A1 and ATP5E and ATP5B and ATP5D) or (ATP5E and ATP5B and ATP5C1 and ATP5D and ATP5A1) or (ATP5D and ATP5A1 and ATP5C1 and ATP5E and ATP5B) or (ATP5A1 and ATP5B and ATP5C1 and ATP5E and ATP5D) or (ATP5D and ATP5A1 and ATP5B and ATP5E and ATP5C1)).
- H2O + Diphosphate -> H+ + 2 Phosphate in the CCO-MIT-LUM. inorganic diphosphatase (EC 3.6.1.1), encoded by PPA2 or PPA2 or PPA2 or PPA2. Rhea 24577, 24576; KEGG R00004; MetaNetX MNXR100808.
- NADPH + an oxidized thioredoxin + H+ -> a reduced thioredoxin + NADP+ in the CCO-CYTOSOL. thioredoxin reductase (NADPH) (EC 1.8.1.9, 1.6.4.5), encoded by TXNRD1 or TXNRD1 or TXNRD1 or TXNRD1. KEGG R02016; MetaNetX MNXR104766.
- 4 Ferrocytochrome C [CCO-MIT-LUM] + 7.92 H+ [CCO-MIT-LUM] + O2 [CCO-MIT-LUM] -> 4 Ferricytochrome c [CCO-MIT-LUM] + 0.02 Superoxide anion [CCO-MIT-LUM] + 4 H+ [CCO-CYTOSOL] + 1.96 H2O [CCO-MIT-LUM]. cytochrome c oxidase, mitochondrial Complex IV, encoded by COX5B and COX2 and COX7A2L and COX4I1 and COX6B1 and COX7A2 and COX4I2 and COX6C and COX7B and COX7B2 and COX3 and COX7C and COX6A1 and COX5A and COX1 and COX7A1 and COX6A2 and COX8C and COX6B2 and COX8A.
- Ubiquinol-10 [CCO-MIT-LUM] + 2 Ferricytochrome c [CCO-MIT-LUM] + 2 H+ [CCO-MIT-LUM] -> Ubiquinone-10 [CCO-MIT-LUM] + 2 Ferrocytochrome C [CCO-MIT-LUM] + 4 H+ [CCO-CYTOSOL]. ubiquinol-6 cytochrome c reductase, Complex III, encoded by (UQCRB and UQCRC1 and UQCR11 and UQCRQ and CYTB and UQCRFS1 and CYC1 and UQCRC2 and UQCRH and UQCR10) or (UQCRC1 and UQCR11 and UQCRQ and UQCRB and UQCR10 and UQCRH and CYC1 and UQCRFS1 and CYTB and UQCRC2).

Subsystem: Oxidative Phosphorylation